Lactobacillus coryniformis subsp. coryniformis KCTC 3167 = DSM 20001 (Tjmoutinho/Lactobacillus): Pyruvate metabolism
Organism: Loigolactobacillus coryniformis subsp. coryniformis KCTC 3167 = DSM 20001
10 reactions and 25 genes.
The model file names no subsystems; reactions are grouped by the subsystem or pathway that their identifiers have in BiGG, VMH, KEGG or MetaCyc, so a group may be only a fragment of its pathway.

1. (R)-Lactate:ferricytochrome-c 2-oxidoreductase (rxn00146_c), EC 1.1.2.4
   2 Cytochrome c3+ + D-Lactate <=> Pyruvate + 2 H+ + 2 Cytochrome c2+  (cytosol)
   Genes: 913848_._7_._peg_._1413 or 913848_._7_._peg_._2078 or 913848_._7_._peg_._2695

2. Pyruvate:oxygen 2-oxidoreductase (phosphorylating) (rxn00152_c), EC 1.2.3.3
   O2 + Phosphate + Pyruvate + H+ => CO2 + H2O2 + Acetylphosphate  (cytosol)
   Genes: 913848_._7_._peg_._2353 or 913848_._7_._peg_._2656

3. ATP:pyruvate,water phosphotransferase (rxn00147_c), EC 2.7.9.2
   H2O + ATP + Pyruvate => Phosphate + AMP + Phosphoenolpyruvate + 3 H+  (cytosol)
   Genes: 913848_._7_._peg_._1542

4. ATP:pyruvate,phosphate phosphotransferase (rxn00151_c), EC 2.7.9.1
   ATP + Phosphate + Pyruvate <=> PPi + AMP + Phosphoenolpyruvate + 2 H+  (cytosol)
   Genes: 913848_._7_._peg_._179

5. (R)-Lactate:NAD+ oxidoreductase (rxn00500_c), EC 1.1.1.28
   NAD + D-Lactate <=> NADH + Pyruvate + H+  (cytosol)
   Genes: (913848_._7_._peg_._1413 or 913848_._7_._peg_._2078 or 913848_._7_._peg_._2695) or (913848_._7_._peg_._1413 or 913848_._7_._peg_._2078 or 913848_._7_._peg_._2695)

6. (S)-Lactate:ferricytochrome-c 2-oxidoreductase (rxn00145_c), EC 1.1.2.3
   2 Cytochrome c3+ + L-Lactate <=> Pyruvate + 2 H+ + 2 Cytochrome c2+  (cytosol)
   Genes: 913848_._7_._peg_._2211 or 913848_._7_._peg_._2546 or 913848_._7_._peg_._2725 or 913848_._7_._peg_._621

7. Acetyl-CoA:formate C-acetyltransferase (rxn00157_c), EC 2.3.1.54
   Acetyl-CoA + Formate <=> CoA + Pyruvate  (cytosol)
   Genes: (913848_._7_._peg_._1559 or 913848_._7_._peg_._474) or (913848_._7_._peg_._1560 or 913848_._7_._peg_._477)

8. oxaloacetate carboxy-lyase (pyruvate-forming) (rxn00162_c), EC 1.1.1.38, 1.1.1.40, 4.1.1.112
   Oxaloacetate + H+ => CO2 + Pyruvate  (cytosol)
   Genes: (913848_._7_._peg_._2120 or 913848_._7_._peg_._535) or (913848_._7_._peg_._2123 or 913848_._7_._peg_._538) or (913848_._7_._peg_._2122 or 913848_._7_._peg_._537) or 913848_._7_._peg_._1599

9. (S)-malate:NAD+ oxidoreductase (decarboxylating) (rxn00159_c), EC 1.1.1.38, 1.1.1.39
   NAD + L-Malate => NADH + CO2 + Pyruvate  (cytosol)
   Genes: 913848_._7_._peg_._1063 or 913848_._7_._peg_._2350

10. (S)-lactate acetaldehyde-lyase (formate-forming) (rxn00542_c), EC 4.1.2.36
   L-Lactate <=> Formate + Acetaldehyde  (cytosol)
   Genes: 913848_._7_._peg_._2404